411473.3 (emmamglass/ProbioticsAndWomensHealth): Glucosinolate biosynthesis
Organism: Ruminococcus callidus ATCC 27760
6 reactions and 1 gene.
The model file names no subsystems; reactions are grouped by the subsystem or pathway that their identifiers have in BiGG, VMH, KEGG or MetaCyc, so a group may be only a fragment of its pathway.
The model names genes by KEGG entries, such as cale:FDN13_10045. These are probably homologs, not this organism's own genes.

reaction | equation | compartment | EC | gene rule | PMID
2-(2'-methylthio)ethylmalate hydroxymutase | 2-(2'-Methylthio)ethylmalate ⇌ 3-(2'-Methylthio)ethylmalate | cytosol | 5.4.4.- | cale:FDN13_10045 | -
2-(3'-methylthio)heptylmalate hydroxymutase | 2-(7'-Methylthio)heptylmalate ⇌ 3-(7'-Methylthio)heptylmalate | cytosol | 5.4.4.- | cale:FDN13_10045 | -
2-(3'-methylthio)butylmalate hydroxymutase | 2-(4'-Methylthio)butylmalate ⇌ 3-(4'-Methylthio)butylmalate | cytosol | 5.4.4.- | cale:FDN13_10045 | -
2-(3'-methylthio)pentylmalate hydroxymutase | 2-(5'-Methylthio)pentylmalate ⇌ 3-(5'-Methylthio)pentylmalate | cytosol | 5.4.4.- | cale:FDN13_10045 | -
2-(3'-methylthio)hexylmalate hydroxymutase | 2-(6'-Methylthio)hexylmalate ⇌ 3-(6'-Methylthio)hexylmalate | cytosol | 5.4.4.- | cale:FDN13_10045 | -
2-(3'-methylthio)propylmalate hydroxymutase | 2-(3'-Methylthio)propylmalate ⇌ 3-(3'-Methylthio)propylmalate | cytosol | 5.4.4.- | cale:FDN13_10045 | -